One subsystem of BiGGr 562_52661, a genome-scale metabolic model of Escherichia coli (genome 562.52661): 29 reactions and 25 genes.
The model file names no subsystems; reactions are grouped by the subsystem or pathway that their identifiers have in BiGG, VMH, KEGG or MetaCyc, so a group may be only a fragment of its pathway.

reaction | equation | compartment | EC | gene rule | PMID
dihydroorotase | (S)-dihydroorotate + H2O <-> N-carbamoyl-L-aspartate(2-) + hydron | cytosol | 3.5.2.3 | MCKCALFO_01668 | -
orotidine-5'-phosphate decarboxylase | hydron + orotidine 5'-phosphate(3-) -> CO2 + uridine 5'-monophosphate(2-) | cytosol | 4.1.1.23 | MCKCALFO_01308 | -
GMP reductase | guanosine 5'-monophosphate(2-) + 2 hydron + NADPH(4-) -> IMP(2-) + NADP(3-) + ammonium | cytosol | 1.7.1.7 | MCKCALFO_02734 | -
IMP cyclohydrolase | H2O + IMP(2-) <-> 5-formamido-1-(5-phospho-D-ribosyl)imidazole-4-carboxamide(2-) | cytosol | 2.1.2.3, 3.5.4.10 | MCKCALFO_03330 | -
phosphoribosylaminoimidazolecarboxamide formyltransferase | (6R)-10-formyltetrahydrofolate(2-) + 5-amino-1-(5-phospho-D-ribosyl)imidazole-4-carboxamide(2-) <-> 5-formamido-1-(5-phospho-D-ribosyl)imidazole-4-carboxamide(2-) + (6S)-5,6,7,8-tetrahydrofolate(2-) | cytosol | 2.1.2.3 | MCKCALFO_03330 | -
phosphoribosylglycinamide formyltransferase | (6R)-10-formyltetrahydrofolate(2-) + N(1)-(5-phospho-beta-D-ribosyl)glycinamide(1-) <-> N(2)-formyl-N(1)-(5-phospho-beta-D-ribosyl)glycinamide(2-) + hydron + (6S)-5,6,7,8-tetrahydrofolate(2-) | cytosol | 2.1.2.2 | MCKCALFO_00090 | -
phosphoribosylformylglycinamidine synthase | ATP(4-) + N(2)-formyl-N(1)-(5-phospho-beta-D-ribosyl)glycinamide(2-) + L-glutamine + H2O -> ADP(3-) + 2-formamido-N(1)-(5-O-phosphonato-beta-D-ribosyl)acetamidine + L-glutamate(1-) + hydron + phosphate | cytosol | 6.3.5.3 | MCKCALFO_00035 | -
phosphoribosylglycinamide synthase | ATP(4-) + glycine + 5-phospho-beta-D-ribosylaminium(1-) <-> ADP(3-) + N(1)-(5-phospho-beta-D-ribosyl)glycinamide(1-) + hydron + phosphate | cytosol | 6.3.4.13 | MCKCALFO_03331 | -
GAR transformylase-T | ATP(4-) + formate + N(1)-(5-phospho-beta-D-ribosyl)glycinamide(1-) -> ADP(3-) + N(2)-formyl-N(1)-(5-phospho-beta-D-ribosyl)glycinamide(2-) + hydron + phosphate | cytosol | 2.1.2, 2.1.2.- | MCKCALFO_00864 | -
Phosphoribosylaminoimidazole synthase | ATP(4-) + 2-formamido-N(1)-(5-O-phosphonato-beta-D-ribosyl)acetamidine -> 5-amino-1-(5-phospho-D-ribosyl)imidazole + ADP(3-) + 2 hydron + phosphate | cytosol | - | MCKCALFO_00091 | -
Phosphoribosylaminoimidazole carboxylase | 5-amino-1-(5-phospho-D-ribosyl)imidazole + ATP(4-) + hydrogencarbonate -> 5-carboxylatoamino-1-(5-O-phosphonato-D-ribosyl)imidazole(3-) + ADP(3-) + hydron + phosphate | cytosol | - | MCKCALFO_02312 | -
phosphoribosylaminoimidazole carboxylase (mutase rxn) | 5-amino-1-(5-phosphonato-D-ribosyl)imidazole-4-carboxylate <-> 5-carboxylatoamino-1-(5-O-phosphonato-D-ribosyl)imidazole(3-) | cytosol | 5.4.99.18 | MCKCALFO_02311 | -
IMP dehydrogenase | H2O + IMP(2-) + NAD(1-) -> hydron + NADH(2-) + 5'-xanthylate(2-) | cytosol | 1.1.1.205 | MCKCALFO_00081 | -
GMP synthase | ATP(4-) + L-glutamine + H2O + 5'-xanthylate(2-) -> adenosine 5'-monophosphate(2-) + L-glutamate(1-) + guanosine 5'-monophosphate(2-) + 2 hydron + diphosphate(3-) | cytosol | 6.3.5.2 | MCKCALFO_00082 | -
adenylsuccinate lyase | N(6)-(1,2-dicarboxylatoethyl)-AMP(4-) <-> adenosine 5'-monophosphate(2-) + fumarate(2-) | cytosol | 4.3.2.2 | MCKCALFO_01600 | -
adenylosuccinate lyase | SAICAR(4-) <-> 5-amino-1-(5-phospho-D-ribosyl)imidazole-4-carboxamide(2-) + fumarate(2-) | cytosol | 4.3.2.2 | MCKCALFO_01600 | -
Fumarate dependent DHORD | (S)-dihydroorotate + fumarate(2-) -> orotate + succinate(2-) | cytosol | 1.3.98.1 | - | -
orotate phosphoribosyltransferase | orotidine 5'-phosphate(3-) + diphosphate(3-) <-> orotate + 5-O-phosphonato-alpha-D-ribofuranosyl diphosphate(5-) | cytosol | 2.4.2.10 | MCKCALFO_03717 | -
glutamine phosphoribosyldiphosphate amidotransferase | L-glutamine + H2O + 5-O-phosphonato-alpha-D-ribofuranosyl diphosphate(5-) -> L-glutamate(1-) + diphosphate(3-) + 5-phospho-beta-D-ribosylaminium(1-) | cytosol | 2.4.2.14 | MCKCALFO_00248 | -
GMP synthase | ATP(4-) + ammonium + 5'-xanthylate(2-) -> adenosine 5'-monophosphate(2-) + guanosine 5'-monophosphate(2-) + 2 hydron + diphosphate(3-) | cytosol | 6.3.5.2 | MCKCALFO_00082 | -
adenylosuccinate synthase | L-aspartate(1-) + GTP(4-) + IMP(2-) -> N(6)-(1,2-dicarboxylatoethyl)-AMP(4-) + GDP(3-) + 2 hydron + phosphate | cytosol | 6.3.4.4 | MCKCALFO_03119 | -
dihydroorotic acid (menaquinone-8) | (S)-dihydroorotate + menaquinone-8 -> menaquinol-8 + orotate | cytosol | - | MCKCALFO_01769 | -
dihydoorotic acid dehydrogenase (quinone8) | (S)-dihydroorotate + ubiquinone-8 -> orotate + ubiquinol-8 | cytosol | - | MCKCALFO_01769 | -
CTP synthase (glutamine) | ATP(4-) + L-glutamine + H2O + UTP(4-) -> ADP(3-) + CTP(4-) + L-glutamate(1-) + 2 hydron + phosphate | cytosol | 6.3.4.2 | MCKCALFO_04707 | -
aspartate carbamoyltransferase | L-aspartate(1-) + carbamoyl phosphate(2-) -> N-carbamoyl-L-aspartate(2-) + hydron + phosphate | cytosol | 2.1.3.2 | (MCKCALFO_03047 and MCKCALFO_03046) or MCKCALFO_03046 | -
phosphoribosylaminoimidazolesuccinocarboxamide synthase | 5-amino-1-(5-phosphonato-D-ribosyl)imidazole-4-carboxylate + L-aspartate(1-) + ATP(4-) -> SAICAR(4-) + ADP(3-) + hydron + phosphate | cytosol | 6.3.2.6 | MCKCALFO_00103 | -
yUMP synthetase | D-ribofuranose 5-phosphate(2-) + uracil <-> H2O + pseudouridine 5'-phosphate(2-) | cytosol | - | MCKCALFO_00453 | -
pseudouridine kinase | ATP(4-) + pseudouridine -> ADP(3-) + hydron + pseudouridine 5'-phosphate(2-) | cytosol | - | MCKCALFO_00452 | -
Purine Nucleoside Phorphoramidase | N(epsilon)-(5'-guanylyl)-N(alpha)-acetyl-L-lysine methyl ester(1-) + H2O -> guanosine 5'-monophosphate(2-) + N(alpha)-acetyl-L-lysine methyl ester(1+) | cytosol | - | MCKCALFO_01628 | -

Subsystem: Purine and Pyrimidine Biosynthesis